Cysteine Metabolism in Prevotella denticola F0289
Subsystem of EMBL GEMs Prevotella denticola F0289, a genome-scale metabolic model of Prevotella denticola F0289. It holds 9 reactions and 11 genes.
The model file names no subsystems; reactions are grouped by the subsystem or pathway that their identifiers have in BiGG, VMH, KEGG or MetaCyc, so a group may be only a fragment of its pathway.

- Cys-Gly + H2O -> L-Cysteine + Glycine in the cytosol. Alanyl aminopeptidase (cys-gly) (EC 3.4.13.18), encoded by WP_004351451.1 or WP_013671580.1.
- 2-Oxoglutarate + L-Cysteine <-> L-Glutamate + Mercaptopyruvate in the cytosol. Cysteine transaminase (EC 2.6.1.3), encoded by WP_013671442.1.
- ATP + GTP + H2O + Sulfate -> Adenosine 5'-phosphosulfate + GDP + Phosphate + Diphosphate in the cytosol. Sulfate adenyltransferase (EC 2.7.7.4), encoded by tuf [WP_013671024_1].
- Adenosine 5'-phosphosulfate + ATP -> ADP + H+ + 3'-Phosphoadenylyl sulfate in the cytosol. Adenylyl-sulfate kinase (EC 2.7.1.25), encoded by WP_013671160.1.
- 3'-Phosphoadenylyl sulfate + Reduced thioredoxin -> 2 H+ + Adenosine 3',5'-bisphosphate + Sulfite + Oxidized thioredoxin in the cytosol. Phosphoadenylyl-sulfate reductase (thioredoxin) (EC 1.8.4.8), encoded by trxA [WP_004354564_1] or WP_013670601.1.
- H2O + Adenosine 3',5'-bisphosphate -> AMP + Phosphate in the cytosol. 3',5'-bisphosphate nucleotidase (EC 3.1.3.7), encoded by surE [WP_004351679_1].
- Acetyl-CoA + L-Serine <-> O-Acetyl-L-serine + CoA in the cytosol. Serine O-acetyltransferase (EC 2.3.1.30), encoded by WP_013671259.1.
- O-Acetyl-L-serine + Hydrogen sulfide -> Acetate + L-Cysteine + H+ in the cytosol. Cysteine synthase (EC 2.5.1.65), encoded by WP_013670504.1.
- O-Acetyl-L-serine + Thiosulfate -> Acetate + S-Sulfo-L-cysteine in the cytosol. O-acetyl-L-serine sulfhydrylase (EC 2.5.1.47), encoded by WP_013672132.1.

Genes: WP_013671160.1, WP_004351451.1, WP_013671580.1, surE, WP_013670504.1, WP_013671442.1, trxA, WP_013670601.1, tuf, WP_013671259.1, WP_013672132.1